One subsystem of Anaerostipes caccae DSM 14662 (cgj-tang/MAMBO_MCMC_run), a genome-scale metabolic model of Anaerostipes caccae L1-92: 3 reactions and 3 genes.
The model file names no subsystems; reactions are grouped by the subsystem or pathway that their identifiers have in BiGG, VMH, KEGG or MetaCyc, so a group may be only a fragment of its pathway.

reaction | equation | compartment | EC | gene rule | PMID
calcium transport via ABC system | ATP [cytosol] + calcium(2+) [extracellular] + Water [cytosol] → ADP [cytosol] + calcium(2+) [cytosol] + proton [cytosol] + hydrogenphosphate [cytosol] | several | 3.6.3, 3.6.3.8 | - | -
L-Lactate dehydrogenase (ubiquinone) | (S)-lactate + Ubiquinone-8 → pyruvate + Ubiquinol-8 | cytosol | 1.1.2.3 | 0000000.0.peg.1161 [g553] or 0000000.0.peg.1452 [g554] or 0000000.0.peg.3457 [g555] | -
L-Lactate dehydrogenase (menaquinone) | (S)-lactate + Menaquinone 8 → Menaquinol 8 + pyruvate | cytosol | 1.1.2.3 | 0000000.0.peg.1161 [g553] or 0000000.0.peg.1452 [g554] or 0000000.0.peg.3457 [g555] | -

Genes: 0000000.0.peg.1161, 0000000.0.peg.1452, 0000000.0.peg.3457

Subsystem: Oxidative Phosphorylation